One subsystem of KBase model GCF_000818035.1, a genome-scale metabolic model of Neisseria elongata subsp. glycolytica ATCC 29315: 3 reactions and 3 genes.
The model file names no subsystems; reactions are grouped by the subsystem or pathway that their identifiers have in BiGG, VMH, KEGG or MetaCyc, so a group may be only a fragment of its pathway.

1. propanoyl-CoA:phosphate propanoyltransferase, EC 2.3.1.-, 2.3.1.222, 2.3.1.8
   Phosphate + Propionyl-CoA <=> CoA + Propionyl phosphate  (cytosol)
   Genes: NELON_RS06665

2. ATP:propanoate phosphotransferase, EC 2.7.2.1, 2.7.2.15
   ATP + Propionate <=> ADP + Propionyl phosphate  (cytosol)
   Genes: NELON_RS02515

3. (2S,3R)-3-Hydroxybutane-1,2,3-tricarboxylate hydro-lyase, EC 4.2.1.99
   Methylisocitrate <=> H2O + cis-2-Methylaconitate  (cytosol)
   Genes: NELON_RS04875

Genes: NELON_RS06665, NELON_RS02515, NELON_RS04875

Subsystem: Propanoate metabolism